Homo sapiens (matthiaskoenig/cy3sbml): Fatty acid oxidation
Organism: Homo sapiens
9 reactions and 5 genes.

- Arachdcoa c + 9 CoA + 5 FAD + 9 H2O + 9 NAD+ => 10 Acetyl-CoA + 5 FADH2 + 9 H+ + 9 NADH in the mitochondria. Beta oxidation of long chain fatty acid, encoded by ACADM or ACADS.
- 5 CoA + 3 FAD + 5 H2O + Lnlccoa c + 5 NAD+ => 5 Acetyl-CoA + 3 FADH2 + 5 H+ + 5 NADH + Octanoyl-CoA (n-C8:0CoA) in the mitochondria. Beta oxidation of fatty acid, encoded by ACADM or ACADS.
- 3 CoA + 3 FAD + 3 H2O + 3 NAD+ + Octanoyl-CoA (n-C8:0CoA) => 4 Acetyl-CoA + 3 FADH2 + 3 H+ + 3 NADH in the mitochondria. Beta oxidation of med/long chain fatty acid, encoded by ACADM or ACADS.
- 5 CoA + 4 FAD + 5 H2O + 5 NAD+ + Octadecenoyl-CoA (n-C18:1CoA) => 5 Acetyl-CoA + 4 FADH2 + 5 H+ + 5 NADH + Octanoyl-CoA (n-C8:0CoA) in the mitochondria. Beta oxidation  fatty acid, encoded by ACADM or ACADS.
- CoA + FAD + H2O + NAD+ + Stearoyl-CoA (n-C18:0CoA) => Acetyl-CoA + FADH2 + H+ + NADH + Palmitoyl-CoA (n-C16:0CoA) in the mitochondria. Beta oxidation of long chain fatty acid, encoded by ACADM or ACADS.
- 4 CoA + 4 FAD + 4 H2O + 4 NAD+ + Palmitoyl-CoA (n-C16:0CoA) => 4 Acetyl-CoA + 4 FADH2 + 4 H+ + 4 NADH + Octanoyl-CoA (n-C8:0CoA) in the mitochondria. Beta oxidation of long chain fatty acid, encoded by ACADM or ACADS.
- 7 CoA + 7 FAD + 7 H2O + 7 NAD+ + Palmitoyl-CoA (n-C16:0CoA) => 8 Acetyl-CoA + 7 FADH2 + 7 H+ + 7 NADH in the mitochondria. Beta oxidation of long chain fatty acid, encoded by ACADM or ACADS.
- Etfrd m + Q10 c => Etfox m + Q10h2 c in the mitochondria. Electron transfer flavoprotein-ubiquinone oxidoreductase, encoded by ETFDH.
- Etfox m + FADH2 => Etfrd m + FAD in the mitochondria. Electron transfer flavoprotein, encoded by ETFA and ETFB.

Genes: ACADM, ACADS, ETFDH, ETFA, ETFB